One subsystem of Lachnobacterium_bovis_NK4B19_[LacbovNK4B19_FD]-draft (thh32/MiMiC2), a genome-scale metabolic model of Lachnobacterium bovis NK4B19: 33 reactions.

- ATP + CoA + Butyrate → PPi + H+ + AMP + Butyryl-CoA in the cytosol. Butanoate:CoA ligase (AMP-forming) (EC 6.2.1.3), no gene assigned.
- ATP + CoA + Palmitate → PPi + H+ + AMP + Palmitoyl-CoA in the cytosol. Palmitate:CoA ligase (AMP-forming) (EC 6.2.1.3), no gene assigned.
- ATP + CoA + fa1 → PPi + AMP + fa1coa in the cytosol. FACOAL140(ISO) (EC 6.2.1.3), no gene assigned.
- ATP + CoA + fa4 → PPi + AMP + fa4coa in the cytosol. FACOAL150(anteiso) (EC 6.2.1.3), no gene assigned.
- ATP + CoA + fa3 → PPi + AMP + fa3coa in the cytosol. FACOAL150(ISO) (EC 6.2.1.3), no gene assigned.
- ATP + CoA + fa6 → PPi + AMP + fa6coa in the cytosol. FACOAL160(ISO) (EC 6.2.1.3), no gene assigned.
- ATP + CoA + fa12 → PPi + AMP + fa12coa in the cytosol. FACOAL170(anteiso) (EC 6.2.1.3), no gene assigned.
- ATP + CoA + fa11 → PPi + AMP + fa11coa in the cytosol. FACOAL170(ISO) (EC 6.2.1.3), no gene assigned.
- ATP + CoA + Myristic acid → PPi + H+ + AMP + Myristoyl-CoA in the cytosol. acyl-coenzyme A ligase (EC 6.2.1.3), no gene assigned.
- ATP [cytosol] + CoA [cytosol] + H+ [extracellular space] + Decanoate [extracellular space] → PPi [cytosol] + 2 H+ [cytosol] + AMP [cytosol] + Decanoyl-CoA [cytosol]. fatty-acid-CoA ligase (decanoate transport via vectoral Co-A coupling) (EC 6.2.1.3), no gene assigned.
- ATP [cytosol] + CoA [cytosol] + H+ [extracellular space] + ddca [extracellular space] → PPi [cytosol] + 2 H+ [cytosol] + AMP [cytosol] + Lauroyl-CoA [cytosol]. fatty-acid-CoA ligase (dodecanoate transport via vectoral Co-A coupling) (EC 6.2.1.3), no gene assigned.
- ATP [cytosol] + CoA [cytosol] + H+ [extracellular space] + Myristic acid [extracellular space] → PPi [cytosol] + 2 H+ [cytosol] + AMP [cytosol] + Myristoyl-CoA [cytosol]. fatty-acid-CoA ligase (tetradecanoate transport via vectoral Co-A coupling) (EC 6.2.1.3), no gene assigned.
- ATP [cytosol] + CoA [cytosol] + H+ [extracellular space] + tetradecenoate [extracellular space] → PPi [cytosol] + H+ [cytosol] + AMP [cytosol] + Tetradecenoyl-CoA [cytosol]. fatty-acid-CoA ligase (tetradecenoate transport via vectoral Co-A coupling) (EC 6.2.1.3), no gene assigned.
- ATP [cytosol] + CoA [cytosol] + H+ [extracellular space] + Palmitate [extracellular space] → PPi [cytosol] + 2 H+ [cytosol] + AMP [cytosol] + Palmitoyl-CoA [cytosol]. fatty-acid-CoA ligase (hexadecanoate transport via vectoral Co-A coupling) (EC 6.2.1.3), no gene assigned.
- ATP [cytosol] + CoA [cytosol] + H+ [extracellular space] + hexadecenoate [extracellular space] → PPi [cytosol] + H+ [cytosol] + AMP [cytosol] + Hexadecenoyl-CoA [cytosol]. fatty-acid-CoA ligase (hexadecenoate transport via vectoral Co-A coupling) (EC 6.2.1.3), no gene assigned.
- ATP [cytosol] + CoA [cytosol] + H+ [extracellular space] + ocdca [extracellular space] → PPi [cytosol] + 2 H+ [cytosol] + AMP [cytosol] + strcoa [cytosol]. fatty-acid-CoA ligase (octadecanoate transport via vectoral Co-A coupling) (EC 6.2.1.3), no gene assigned.
- ATP [cytosol] + CoA [cytosol] + H+ [extracellular space] + octadecenoate [extracellular space] → PPi [cytosol] + H+ [cytosol] + AMP [cytosol] + Octadecenoyl-CoA [cytosol]. fatty-acid-CoA ligase (octadecenoate transport via vectoral Co-A coupling) (EC 6.2.1.3), no gene assigned.
- ATP [cytosol] + CoA [cytosol] + H+ [extracellular space] + Hexanoate [extracellular space] → PPi [cytosol] + 2 H+ [cytosol] + AMP [cytosol] + Hexanoyl-CoA [cytosol]. fatty-acid-CoA ligase (hexanoate transport via vectoral Co-A coupling) (EC 6.2.1.3), no gene assigned.
- ATP [cytosol] + CoA [cytosol] + H+ [extracellular space] + octanoate [extracellular space] → PPi [cytosol] + 2 H+ [cytosol] + AMP [cytosol] + Octanoyl-CoA [cytosol]. fatty-acid-CoA ligase (octanoate transport via vectoral Co-A coupling) (EC 6.2.1.3), no gene assigned.
- ATP + CoA + octanoate → PPi + H+ + AMP + Octanoyl-CoA in the cytosol. octanoyl-CoA ligase (EC 6.2.1.3), no gene assigned.
- ATP + CoA + octadecynoate → PPi + AMP + Octadecynoyl-CoA in the cytosol. fatty-acid--CoA ligase (octadecynoate) (EC 6.2.1.3), no gene assigned.
- ATP + CoA + ocdca → PPi + H+ + AMP + strcoa in the cytosol. acyl-coenzyme A ligase (EC 6.2.1.3), no gene assigned.
- ATP + CoA + ddca → PPi + H+ + AMP + Lauroyl-CoA in the cytosol. acyl-coenzyme A ligase (EC 6.2.1.3), no gene assigned.
- ATP + CoA + Decanoate → PPi + H+ + AMP + Decanoyl-CoA in the cytosol. fatty-acid--CoA ligase (decanoate), peroxisomal (EC 6.2.1.3), no gene assigned.
- ATP + CoA + Fatty acid (Iso-C16:1) ⇌ PPi + H+ + AMP + Iso-C16:1 CoA in the cytosol. fatty-acid--CoA ligase (Iso-C16:1) (EC 6.2.1.3), no gene assigned.
- ATP + CoA + Fatty acid (Anteiso-C17:1) ⇌ PPi + H+ + AMP + Anteiso-C17:1 CoA in the cytosol. fatty-acid--CoA ligase (anteiso-C17:1) (EC 6.2.1.3), no gene assigned.
- ATP + CoA + Fatty acid (Iso-C17:1) ⇌ PPi + H+ + AMP + Iso-C17:1 CoA in the cytosol. fatty-acid--CoA ligase (Iso-C17:1) (EC 6.2.1.3), no gene assigned.
- ATP + CoA + fa1 → PPi + AMP + Iso-C14:0 CoA in the cytosol. fatty-acid--CoA ligase (Iso-C14:0) (EC 6.2.1.3), no gene assigned.
- ATP + CoA + fa4 → PPi + AMP + Anteiso-C15:0 CoA in the cytosol. fatty-acid--CoA ligase (anteiso-C15:0) (EC 6.2.1.3), no gene assigned.
- ATP + CoA + fa3 → PPi + AMP + Iso-C15:0 CoA in the cytosol. fatty-acid--CoA ligase (Iso-C15:0) (EC 6.2.1.3), no gene assigned.
- ATP + CoA + fa6 → PPi + AMP + Iso-C16:0 CoA in the cytosol. fatty-acid--CoA ligase (Iso-C16:0) (EC 6.2.1.3), no gene assigned.
- ATP + CoA + fa11 → PPi + AMP + Iso-C17:0 CoA in the cytosol. fatty-acid--CoA ligase (Iso-C17:0) (EC 6.2.1.3), no gene assigned.
- ATP + CoA + Oleate → PPi + H+ + AMP + cis-octadec-9-enoyl-coa in the cytosol. acyl coa transferase (c18:1(c9)) (EC 6.2.1.3), no gene assigned.

Subsystem: capsaicin biosynthesis